Cardiolipin Biosynthesis CL(14:1(9Z)/16:1(9Z)/16:1(9Z)/24:1(9Z)) (PW011213)

Organism: Saccharomyces cerevisiae S288C
Source: YMDB

Reactions of these enzymes among the pathway's metabolites
1. PA(14:1(9Z)/16:1(9Z)) + Hydrogen Ion + Cytidine triphosphate => Pyrophosphate + CDP-DG(14:1(9Z)/16:1(9Z)); enzyme: Phosphatidate cytidylyltransferase (CDS1), Phosphatidate cytidylyltransferase, mitochondrial (TAM41)
2. CDP-DG(14:1(9Z)/16:1(9Z)) + Glycerol 3-phosphate => PGP(14:1(9Z)/16:1(9Z)) + Hydrogen Ion + Cytidine monophosphate; enzyme: CDP-diacylglycerol--glycerol-3-phosphate 3-phosphatidyltransferase (PGS1)
3. PGP(14:1(9Z)/16:1(9Z)) + Water => Phosphate + PG(14:1(9Z)/16:1(9Z)); enzyme: Phosphatidylglycerophosphatase GEP4, mitochondrial (GEP4)
4. PG(14:1(9Z)/16:1(9Z)) + CDP-DG(16:1(9Z)/24:1(9Z)) => Cytidine monophosphate + Hydrogen Ion + CL(14:1(9Z)/16:1(9Z)/16:1(9Z)/24:1(9Z)); enzyme: Cardiolipin synthase (CRD1)
5. CL(14:1(9Z)/16:1(9Z)/16:1(9Z)/24:1(9Z)) => 1-MLCL(0:0/16:0/16:0/16:0); enzyme: Cld1p (N1P9W4)
6. 2-MLCL(16:0/16:0/16:0/0:0) => CL(14:1(9Z)/16:1(9Z)/16:1(9Z)/24:1(9Z)); enzyme: Taz1p (N1NWI7)

Proteins
Probable 1-acyl-sn-glycerol-3-phosphate acyltransferase (SLC1, YDL052C, P33333); Glycerol-3-phosphate O-acyltransferase 1 (GPT1, YBL011W, P32784); Glycerol-3-phosphate O-acyltransferase 2 (GPT2, YKR067W, P36148); Lysophospholipid acyltransferase (ALE1, YOR175C, Q08548); CDP-diacylglycerol--glycerol-3-phosphate 3-phosphatidyltransferase (PGS1, YCL004W, P25578); Phosphatidate cytidylyltransferase (CDS1, YBR029C, P38221); Cardiolipin synthase (CRD1, YDL142C, Q07560); Lipase 5 (TGL5, YOR081C, Q12043); Lipase 4 (TGL4, YKR089C, P36165); Phosphatidylglycerophosphatase GEP4, mitochondrial (GEP4, YHR100C, P38812); Taz1p (N1NWI7); Cld1p (N1P9W4); Mitochondrial distribution and morphology protein 35 (MDM35, YKL053C-A, O60200); Mitochondrial distribution and morphology protein 10 (MDM10, YAL010C, P18409); Maintenance of mitochondrial morphology protein 1 (MMM1, YLL006W, P41800); Mitochondrial distribution and morphology protein 34 (MDM34, YGL219C, P53083); Phosphatidate cytidylyltransferase, mitochondrial (TAM41, YGR046W, P53230); Protein UPS1, mitochondrial (UPS1, YLR193C, Q05776); Lysophosphatidic acid:oleoyl-CoA acyltransferase 1 (LOA1, YPR139C, Q06508); Mitochondrial distribution and morphology protein 12 (MDM12, YOL009C, Q92328)

Metabolites
Coenzyme A; Glycerol 3-phosphate; Pyrophosphate; LPA(16:0/0:0); Cytidine triphosphate; Palmityl-CoA; Dihydroxyacetone phosphate; Cytidine monophosphate; NADPH; NADP; hexadec-2-enoyl-CoA; palmitoyl-CoA; hydron; water; phosphate; PA(16:0/16:1(9Z)); CL(14:1(9Z)/16:1(9Z)/16:1(9Z)/24:1(9Z)); 1-MLCL(0:0/16:0/16:0/16:0); 2-MLCL(16:0/16:0/16:0/0:0); CDP-DG(14:1(9Z)/16:1(9Z)); CDP-DG(16:1(9Z)/24:1(9Z)); PA(14:1(9Z)/16:1(9Z)); PGP(14:1(9Z)/16:1(9Z)); PG(14:1(9Z)/16:1(9Z)); Glycerone phosphate